output_orthofinder_from_IAI1 (PaulineGHG/aucomana): L-proline biosynthesis I
Organism: an organism or community that the file does not name
3 reactions and 3 genes.

1. gamma-glutamate kinase
   L-glutamate + ATP => γ-L-glutamyl 5-phosphate + ADP  (cytosol)
   Genes: EC042_0303

2. gamma-glutamylphosphate reductase
   γ-L-glutamyl 5-phosphate + NADPH + H+ => NADP+ + L-glutamate-5-semialdehyde + phosphate  (cytosol)
   Genes: EC042_0304

3. pyrroline-5-carboxylate reductase, NAD(P)-binding
   (S)-1-pyrroline-5-carboxylate + NAD(P)H + 2 H+ => L-proline + NAD(P)+  (cytosol)
   Genes: EC042_0419

Genes: EC042_0303, EC042_0304, EC042_0419